Organism: Campylobacter fetus
Category: Metabolite Pathway / Metabolic
Propagated by homology from SMP0653502

## Summary
The metabolism of 1-Acyl-sn-glycero-3-phosphoethanolamine compounds represents a tightly coordinated sequence of biosynthetic and degradative processes that connect lipid metabolism with central carbon pathways such as glycolysis. The pathway typically begins with the formation of glycerol 3-phosphate, generated through the NADPH-dependent reduction of dihydroxyacetone phosphate (DHAP) by glycerol-3-phosphate dehydrogenase, linking the lipid pathway to glycolytic intermediates. This glycerol 3-phosphate then serves as a foundational scaffold for phospholipid biosynthesis. In the first acylation step, glycerol-3-phosphate acyltransferase transfers an acyl group from a corresponding acyl-CoA (such as lauroyl-, myristoyl-, or palmitoyl-CoA) to the sn-1 position, producing a lysophosphatidic acid (LysoPA) species. A second acyl chain, typically unsaturated, is added at the sn-2 position by 1-acylglycerol-3-phosphate O-acyltransferase, forming a fully acylated phosphatidic acid (PA). This PA is then activated by CDP-diglyceride synthetase using cytidine triphosphate (CTP) to yield CDP-diacylglycerol (CDP-DG), a key intermediate in the biosynthesis of phospholipids. Through the action of phosphatidylserine synthase, L-serine is incorporated to form phosphatidylserine (PS), which is subsequently decarboxylated by phosphatidylserine decarboxylase to produce phosphatidylethanolamine (PE). This PE can then undergo N-acylation of its ethanolamine headgroup, catalyzed by phospholipase A1, which transfers an additional acyl group (often saturated) from an acyl-CoA to form 1-Acyl-sn-glycero-3-phosphoethanolamine (N-acyl-PE). At this point, the N-acyl-PE molecule may function as a membrane-associated signaling or structural lipid. However, it can also be routed back into central metabolism. Glycerophosphoryl diester phosphodiesterase hydrolyzes the compound to yield 1-acyl-sn-glycerol 3-phosphate, ethanolamine, and a proton. The liberated ethanolamine is further catabolized by ethanolamine ammonia-lyase, which converts it into acetaldehyde and ammonia. Acetaldehyde is then oxidized by acetaldehyde dehydrogenase in the presence of NAD⁺ and Coenzyme A to form acetyl-CoA, a core metabolic intermediate that feeds directly into the TCA cycle or glycolysis via the acetyl-CoA.

Pathway: 1-Acyl-sn-glycero-3-phosphoglycerol (N-C16:0) metabolism (SMP0685447)